Cell Envelope Biosynthesis in an organism or community that the file does not name
Subsystem of bin26.mdl (vicru93/Community-scale-metabolic-modelling-in-AD), a genome-scale metabolic model of an organism or community that the file does not name. It holds 6 reactions and 9 genes.
The model file names no subsystems; reactions are grouped by the subsystem or pathway that their identifiers have in BiGG, VMH, KEGG or MetaCyc, so a group may be only a fragment of its pathway.

reaction | equation | compartment | EC | gene rule | PMID
acyl-[acyl-carrier-protein] synthetase  (n-C16:1) | ATP + ACP + hexadecenoate → PPi + AMP + 2 H+ + Hexadecenoyl-ACP | cytosol | 6.2.1.20 | bin26.fa_assembly.RAST.CDS.831 and bin26.fa_assembly.RAST.CDS.831_mRNA and bin26.fa_assembly.RAST.CDS.837_mRNA and bin26.fa_assembly.RAST.CDS.1362_mRNA and bin26.fa_assembly.RAST.CDS.837 and bin26.fa_assembly.RAST.CDS.1362 | -
3-hydroxyacyl-[acyl-carrier-protein] dehydratase (n-C12:1) | (R)-3-hydroxy-cis-dodec-5-enoyl-[acyl-carrier protein] ⇌ H2O + trans-3-cis-5-dodecenoyl-[acyl-carrier protein] | cytosol | 4.2.1.61 | bin26.fa_assembly.RAST.CDS.883_mRNA and bin26.fa_assembly.RAST.CDS.308 and bin26.fa_assembly.RAST.CDS.883 | -
laurate-[acyl-carrier-protein] ligase | ATP + ddca + ACP → PPi + AMP + H+ + Dodecanoyl-ACP | cytosol | 6.2.1.20 | bin26.fa_assembly.RAST.CDS.831 and bin26.fa_assembly.RAST.CDS.831_mRNA and bin26.fa_assembly.RAST.CDS.837_mRNA and bin26.fa_assembly.RAST.CDS.1362_mRNA and bin26.fa_assembly.RAST.CDS.837 and bin26.fa_assembly.RAST.CDS.1362 | -
3-hydroxyacyl-[acyl-carrier-protein] dehydratase (n-C18:0) | R-3-Hydroxyoctadecanoyl-acyl-carrierprotein- ⇌ H2O + trans-octadec-2-enoyl-[acyl-carrier protein] | cytosol | 4.2.1.61 | bin26.fa_assembly.RAST.CDS.883_mRNA and bin26.fa_assembly.RAST.CDS.308 and bin26.fa_assembly.RAST.CDS.883 | -
acyl-[acyl-carrier-protein] synthetase  (n-C14:1) | ATP + ACP + tetradecenoate → PPi + AMP + 2 H+ + Tetradecenoyl-ACP | cytosol | 6.2.1.20 | bin26.fa_assembly.RAST.CDS.831 and bin26.fa_assembly.RAST.CDS.831_mRNA and bin26.fa_assembly.RAST.CDS.837_mRNA and bin26.fa_assembly.RAST.CDS.1362_mRNA and bin26.fa_assembly.RAST.CDS.837 and bin26.fa_assembly.RAST.CDS.1362 | -
3-hydroxyacyl-[acyl-carrier-protein] dehydratase (n-C14:1) | (R)-3-hydroxy-cis-myristol-7-eoyl-[acyl-carrier protein] ⇌ H2O + trans-3-cis-7-myristoleoyl-[acyl-carrier protein] | cytosol | 4.2.1.61 | bin26.fa_assembly.RAST.CDS.883_mRNA and bin26.fa_assembly.RAST.CDS.308 and bin26.fa_assembly.RAST.CDS.883 | -

Genes: bin26.fa_assembly.RAST.CDS.831, bin26.fa_assembly.RAST.CDS.831_mRNA, bin26.fa_assembly.RAST.CDS.837_mRNA, bin26.fa_assembly.RAST.CDS.1362_mRNA, bin26.fa_assembly.RAST.CDS.837, bin26.fa_assembly.RAST.CDS.1362, bin26.fa_assembly.RAST.CDS.883_mRNA, bin26.fa_assembly.RAST.CDS.308, bin26.fa_assembly.RAST.CDS.883